Polyprenyl Metabolism in an organism or community that the file does not name
Subsystem of SRR9274781.asm1 (Gibbons-Lab/2021_microbiome_course_data), a genome-scale metabolic model of an organism or community that the file does not name. It holds 8 reactions and 4 genes.
The model file names no subsystems; reactions are grouped by the subsystem or pathway that their identifiers have in BiGG, VMH, KEGG or MetaCyc, so a group may be only a fragment of its pathway.

- 2-C-methyl-D-erythritol 2,4-cyclodiphosphate + 2 Reduced ferredoxin -> 2 Oxidized ferredoxin + H2O + Hmbpp c in the cytosol. HMEDS, encoded by k141_1703_16.
- 2 H+ + Hmbpp c + Nicotinamide adenine dinucleotide - reduced -> H2O + Isopentenyl diphosphate + Nicotinamide adenine dinucleotide in the cytosol. HMEDR, encoded by k141_3257_254.
- Farnesyl diphosphate + 7 Isopentenyl diphosphate -> (E,E,E,E,E,E,E,Z,Z) Decaprenyl diphosphate + 7 Diphosphate in the cytosol. DCPDPS, no gene assigned.
- (E,E,E,E,E,E,E,Z,Z) Decaprenyl diphosphate + Isopentenyl diphosphate + H+ -> Diphosphate + Undecaprenyl diphosphate in the cytosol. UDPDPS2, encoded by k141_636_2.
- Farnesyl diphosphate + 7 Isopentenyl diphosphate -> All trans Decaprenyl diphosphate + 7 Diphosphate in the cytosol. Decaprenyl synthase (EC 2.5.1.91), encoded by k141_2433_93 or k141_636_2.
- All trans Decaprenyl diphosphate + Isopentenyl diphosphate + H+ -> Diphosphate + Undecaprenyl diphosphate in the cytosol. Undecaprenyl-diphosphate synthase, encoded by k141_636_2.
- Geranylgeranyl diphosphate + 7 Isopentenyl diphosphate + H+ -> 7 Diphosphate + Undecaprenyl diphosphate in the cytosol. IPDPUDCT, encoded by k141_636_2.
- 2-C-methyl-D-erythritol 2,4-cyclodiphosphate + H+ -> 1-hydroxy-2-methyl-2-(E)-butenyl 4-diphosphate + H2O in the cytosol. 2C-methyl-D-erythritol 2,4 cyclodiphosphate dehydratase, encoded by k141_1703_16.